One subsystem of 1120926.3 (emmamglass/ProbioticsAndWomensHealth), a genome-scale metabolic model of Acinetobacter gerneri DSM 14967 = CIP 107464 = MTCC 9824: 11 reactions and 9 genes.
The model file names no subsystems; reactions are grouped by the subsystem or pathway that their identifiers have in BiGG, VMH, KEGG or MetaCyc, so a group may be only a fragment of its pathway.
Gene identifiers with a prefix, such as rhj:HZY79_12550, appear to be sequence matches in KEGG and can belong to other species.

1. NAD-dependent threonine 4-phosphate dehydrogenase, EC 1.1.1.262
   4-(Phosphonooxy)-threonine + NAD <-> 2-Amino-3-oxo-4-phosphonooxybutyrate + NADH + H+  (cytosol)
   Genes: rhj:HZY79_12550 or adv:DJ533_05430

2. rxn05116
   H+ + 2-Amino-3-oxo-4-phosphonooxybutyrate -> 3-Amino-2-oxopropyl phosphate + CO2  (cytosol)
   Genes: rhj:HZY79_12550 or adv:DJ533_05430

3. pyridoxine 5'-phosphate synthase, EC 2.6.99.2
   3-Amino-2-oxopropyl phosphate + 1-deoxy-D-xylulose5-phosphate -> Pyridoxine phosphate + 2 H2O + Phosphate + H+  (cytosol)
   Genes: ajo:RZ95_10685 or ctt:CtCNB1_0984

4. 1.4.3.5 (Plastidal)
   O2 + Pyridoxine phosphate -> Pyridoxal phosphate + H2O2  (cytosol)
   Genes: awu:BEN71_01425

5. 4-phospho-D-erythronate:NAD+ 2-oxidoreductase, EC 1.1.1.290
   4-Phosphoerythronate + NAD <-> 2-Oxo-3-hydroxy-4-phosphobutanoate + NADH + H+  (cytosol)
   Genes: awu:BEN71_06085

6. O-Phospho-4-hydroxy-L-threonine:2-oxoglutarate aminotransferase, EC 2.6.1.52
   4-(Phosphonooxy)-threonine + 2-Oxoglutarate <-> L-Glutamate + 2-Oxo-3-hydroxy-4-phosphobutanoate  (cytosol)
   Genes: adv:DJ533_07100

7. O-Phospho-4-hydroxy-L-threonine phospho-lyase (adding water), EC 4.2.3.1
   H2O + 4-(Phosphonooxy)-threonine -> 4-Hydroxy-L-threonine + Phosphate  (cytosol)
   Genes: achi:CDG60_02030

8. PYRIDOXINE-4-DEHYDROGENASE-RXN, EC 1.1.1.65
   Pyridoxol + NADP <-> Pyridoxal + NADPH + H+  (cytosol)
   Genes: rru:Rru_A1059

9. 1.4.3.5 (Plastidal)
   Pyridoxamine phosphate + H2O + O2 -> NH3 + Pyridoxal phosphate + H2O2  (cytosol)
   Genes: awu:BEN71_01425

10. Pyridoxine:oxygen oxidoreductase (deaminating), EC 1.1.3.12, 1.4.3.5
   O2 + Pyridoxol -> H2O2 + Pyridoxal  (cytosol)
   Genes: awu:BEN71_01425

11. Pyridoxamine:oxygen oxidoreductase (deaminating), EC 1.4.3.5
   PM + H2O + O2 -> NH3 + H2O2 + Pyridoxal  (cytosol)
   Genes: awu:BEN71_01425

Subsystem: Vitamin B6 metabolism